One subsystem of 1006543.3 (emmamglass/PATHGENN), a genome-scale metabolic model of Staphylococcus aureus subsp. aureus T0131: 80 reactions and 77 genes.
The model file names no subsystems; reactions are grouped by the subsystem or pathway that their identifiers have in BiGG, VMH, KEGG or MetaCyc, so a group may be only a fragment of its pathway.
Identifiers like mmal:CKJ54_13250 are KEGG genes, often of other species, which seem to stand in for this genome's matching genes.

1. APS:ATP adenylyltransferase, EC 2.7.7.53
   APS + ATP → Sulfate + AppppA + H+  (cytosol)
   Genes: mmal:CKJ54_13250

2. ADP:ATP adenylyltransferase, EC 2.7.7.53
   ADP + ATP → Phosphate + H+ + AppppA  (cytosol)
   Genes: mmal:CKJ54_13250

3. Adenylate Cyclase, Nucleus, EC 4.6.1.1
   ATP → cAMP + PPi + H+  (cytosol)
   Genes: aba:Acid345_2395 or bof:FQV39_14725 or arp:NIES39_E02730 or lfs:HFV01_24045 or len:LEP3755_10520 or fre:Franean1_6440 or apm:HIMB5_00008340 or ter:Tery_3412

4. Adenosine 3',5'-Phosphate 5'-Nucleotidohydrolase, Nucleus, EC 3.1.4.17, 3.1.4.53
   H2O + cAMP → AMP + H+  (cytosol)
   Genes: pfk:PFAS1_08670 or ccoh:SAMEA4530647_0482

5. Guanylate Cyclase, Nucleus, EC 4.6.1.1, 4.6.1.2
   GTP → cGMP + PPi + H+  (cytosol)
   Genes: aba:Acid345_2395 or bof:FQV39_14725 or arp:NIES39_E02730 or lfs:HFV01_24045 or len:LEP3755_10520 or fre:Franean1_6440 or apm:HIMB5_00008340 or ter:Tery_3412

6. Urate,Nadh:Oxygen Oxidoreductase (5-Hydroxyisourate Forming), EC 1.14.13.113
   Urate + NADH + O2 + H+ → 5-Hydroxyisourate + H2O + NAD  (cytosol)
   Genes: rst:ATY39_11355 or kgy:EHF36_08190

7. Phosphoribosylaminoimidazole-Succinocarboxamide Synthetase, EC 6.3.2.6
   5'-Phosphoribosyl-4-carboxy-5-aminoimidazole + ATP + L-Aspartate → SAICAR + ADP + Phosphate + 2 H+  (cytosol)
   Genes: sau:SA0918

8. 6-N-(1,2-Dicarboxyethyl)Amp Amp-Lyase, EC 4.3.2.2
   SAICAR ⇌ AICAR + Fumarate  (cytosol)
   Genes: sau:SA1724

9. 6-N-(1,2-dicarboxyethyl)AMP AMP-lyase, EC 4.3.2.2
   Adenylosuccinate ⇌ AMP + Fumarate  (cytosol)
   Genes: sau:SA1724

10. 10-Formyltetrahydrofolate:5'-phosphoribosyl-5-amino-4-, EC 2.1.2.3
   10-Formyltetrahydrofolate + AICAR ⇌ FAICAR + Tetrahydrofolate  (cytosol)
   Genes: sam:MW0956

11. Phosphoribosylglycinamide Formyltransferase, EC 2.1.2.2
   10-Formyltetrahydrofolate + GAR ⇌ H+ + Tetrahydrofolate + N-Formyl-GAR  (cytosol)
   Genes: sac:SACOL1081

12. Phosphoribosylformylglycinamidine Synthase, EC 6.3.5.3
   N-Formyl-GAR + H2O + ATP + L-Glutamine → 5'-Phosphoribosylformylglycinamidine + ADP + Phosphate + L-Glutamate + H+  (cytosol)
   Genes: tnr:Thena_1233 or taci:TDSAC_1210

13. Phosphoribosylformylglycinamidine Cyclo-Ligase, EC 6.3.3.1
   ATP + 5'-Phosphoribosylformylglycinamidine ⇌ ADP + Phosphate + H+ + AIR  (cytosol)
   Genes: sac:SACOL1080

14. 5-Amino-1-(5-Phospho-D-Ribosyl)Imidazole:Carbon-Dioxide Ligase (Adp-Forming), EC 6.3.4.18
   AIR + ATP + H2CO3 → 5-phosphoribosyl-5-carboxyaminoimidazole + ADP + Phosphate + 2 H+  (cytosol)
   Genes: sac:SACOL1074

15. IMP 1,2-hydrolase (decyclizing), EC 2.1.2.3, 3.5.4.10
   FAICAR → H2O + IMP  (cytosol)
   Genes: sam:MW0956

16. ADENYLOSUCCINATE-SYNTHASE-RXN, EC 6.3.4.4
   IMP + GTP + L-Aspartate → GDP + Adenylosuccinate + Phosphate + 2 H+  (cytosol)
   Genes: sau:SA0016

17. 5'-AMP nucleotidase, EC 3.1.3.5, 3.1.3.99
   H2O + IMP ⇌ Inosine + Phosphate  (cytosol)
   Genes: chry:CEY12_02505 or sdp:NCTC12225_02140 or smus:C7J88_06165

18. Inosinase, EC 3.2.2.1, 3.2.2.2
   H2O + Inosine ⇌ HYXN + beta-D-Ribofuranose  (cytosol)
   Genes: sau:SA2078 or sje:AAV35_000745

19. Hypoxanthine Phosphoribosyltransferase, EC 2.4.2.8
   HYXN + PRPP → PPi + H+ + IMP  (cytosol)
   Genes: sau:SA0468

20. IMP dehydrogenase, EC 1.1.1.205
   H2O + NAD + IMP ⇌ NADH + H+ + XMP  (cytosol)
   Genes: bzg:C4H11_10405 or sau:SA0375

21. Gmp Synthetase, EC 6.3.4.1, 6.3.5.2
   XMP + ATP + NH3 → GMP + PPi + AMP + 3 H+  (cytosol)
   Genes: sac:SACOL0461 or lsz:JCM16776_0247 or cpau:EHF44_13365

22. 5'-AMP nucleotidase, EC 3.1.3.5
   H2O + GMP ⇌ Phosphate + Guanosine  (cytosol)
   Genes: chry:CEY12_02505 or sdp:NCTC12225_02140 or smus:C7J88_06165

23. Guanosine ribohydrolase, EC 3.2.2.1
   H2O + Guanosine ⇌ Guanine + beta-D-Ribofuranose  (cytosol)
   Genes: sau:SA2078 or sje:AAV35_000745

24. Diphosphate 5-Phospho-Alpha-D-Ribosyltransferase, EC 2.4.2.22, 2.4.2.7, 2.4.2.8
   Guanine + PRPP → PPi + H+ + GMP  (cytosol)
   Genes: sau:SA0373 or sau:SA0468 or syf:Synpcc7942_2454 or esg:EsVE80_15250 or sau:SA1461

25. Guanylate Kinase, EC 2.7.4.8
   ATP + H+ + GMP ⇌ ADP + GDP  (cytosol)
   Genes: sam:MW1092

26. Inosine-5'-Phosphate:Nadp+ Oxidoreductase (Aminating), EC 1.6.6.8, 1.7.1.7
   NADPH + 2 H+ + GMP → NADP + NH3 + IMP  (cytosol)
   Genes: sut:SAT0131_01408

27. Deoxyguanosine:orthophosphate ribosyltransferase, EC 2.4.2.1, 2.4.2.4
   deoxyribose-1-phosphate + Guanine → Phosphate + Deoxyguanosine  (cytosol)
   Genes: sar:SAR0138 or sau:SA1940

28. ATP:deoxyguanosine 5'-phosphotransferase, EC 2.7.1.113
   Deoxyguanosine + ATP ⇌ dGMP + ADP + H+  (cytosol)
   Genes: sam:MW0512

29. 2'-Deoxyguanosine 5'-monophosphate phosphohydrolase, EC 3.1.3.5
   H2O + dGMP → Phosphate + Deoxyguanosine  (cytosol)
   Genes: chry:CEY12_02505 or msq:BKP64_14525 or sdp:NCTC12225_02140 or smus:C7J88_06165

30. Dgmp Phosphotransferase, EC 2.7.4.12, 2.7.4.8
   ATP + H+ + dGMP ⇌ ADP + dGDP  (cytosol)
   Genes: sam:MW1092

31. 2'-Deoxyguanosine 5'-diphosphate:oxidized-thioredoxin, EC 1.17.4.1
   GDP + trdrd ⇌ H2O + dGDP + trdox  (cytosol)
   Genes: pzi:CWO85_01355 or sam:MW0693 or sau:SA0687

32. Dgdp Phosphotransferase, EC 2.7.4.6
   ATP + dGDP ⇌ ADP + dGTP  (cytosol)
   Genes: sau:SA1301

33. 2'-Deoxyguanosine 5'-triphosphate diphosphohydrolase, EC 3.6.1.-, 3.6.1.19
   dGTP + H2O → PPi + 2 H+ + dGMP  (cytosol)
   Genes: sam:MW1034 or sala:ESZ53_13140

34. dATP:pyruvate O2-phosphotransferase, EC 2.7.1.40
   Phosphoenolpyruvate + H+ + dGDP ⇌ Pyruvate + dGTP  (cytosol)
   Genes: sau:SA1520

35. GTP:pyruvate 2-O-phosphotransferase, EC 2.7.1.40
   GDP + Phosphoenolpyruvate + H+ ⇌ Pyruvate + GTP  (cytosol)
   Genes: sau:SA1520

36. dATP:pyruvate 2-O-phosphotransferase, EC 2.7.1.40
   Phosphoenolpyruvate + H+ + dADP ⇌ Pyruvate + dATP  (cytosol)
   Genes: sau:SA1520

37. Dadp Phosphotransferase, EC 2.7.4.6
   ATP + dADP ⇌ ADP + dATP  (cytosol)
   Genes: sau:SA1301

38. 2'-Deoxyadenosine 5'-diphosphate:oxidized-thioredoxin, EC 1.17.4.1
   ADP + trdrd ⇌ H2O + dADP + trdox  (cytosol)
   Genes: pzi:CWO85_01355 or sam:MW0693 or sau:SA0687

39. Atp:Damp Phosphotransferase, EC 2.7.4.11, 2.7.4.3
   ATP + H+ + dAMP ⇌ ADP + dADP  (cytosol)
   Genes: sau:SA2027

40. Purine Nucleoside Phosphorylase, EC 2.4.2.1, 2.4.2.15
   Guanine + Ribose 1-phosphate → Phosphate + Guanosine  (cytosol)
   Genes: sar:SAR0138 or sau:SA1940

41. N-Ribosyladenine Ribohydrolase, EC 3.2.2.1, 3.2.2.7
   H2O + Adenosine ⇌ Adenine + beta-D-Ribofuranose  (cytosol)
   Genes: sau:SA2078 or sje:AAV35_000745

42. ADENPRIBOSYLTRAN-RXN, EC 2.4.2.7, 2.4.2.8
   Adenine + PRPP → PPi + AMP + H+  (cytosol)
   Genes: sau:SA0468 or syf:Synpcc7942_2454 or sau:SA1461

43. Purine Nucleoside Phosphorylase, EC 2.4.2.1
   Phosphate + Adenosine ⇌ Adenine + Ribose 1-phosphate  (cytosol)
   Genes: sar:SAR0138 or sau:SA1940

44. Deoxyadenosine:orthophosphate ribosyltransferase, EC 2.4.2.1
   Adenine + deoxyribose-1-phosphate → Phosphate + Deoxyadenosine  (cytosol)
   Genes: sar:SAR0138 or sau:SA1940

45. ATP:deoxyadenosine 5'-phosphotransferase, EC 2.7.1.76
   ATP + Deoxyadenosine ⇌ ADP + H+ + dAMP  (cytosol)
   Genes: sac:SACOL0603

46. 2'-Deoxyadenosine 5'-monophosphate phosphohydrolase, EC 3.1.3.5
   dAMP + H2O → Deoxyadenosine + Phosphate  (cytosol)
   Genes: chry:CEY12_02505 or msq:BKP64_14525 or sdp:NCTC12225_02140 or smus:C7J88_06165

47. Inosine:Phosphate Alpha-D-Ribosyltransferase, EC 2.4.2.1, 2.4.2.15
   HYXN + Ribose 1-phosphate → Phosphate + Inosine  (cytosol)
   Genes: sar:SAR0138 or sau:SA1940

48. Xanthosine:Orthophosphate Ribosyltransferase, EC 2.4.2.-, 2.4.2.1
   XAN + Ribose 1-phosphate → Phosphate + Xanthosine  (cytosol)
   Genes: sar:SAR0138 or sau:SA1940

49. RXN0-363, EC 3.2.2.1, 3.2.2.8
   H2O + Xanthosine ⇌ D-Ribose + XAN  (cytosol)
   Genes: sau:SA2078 or sje:AAV35_000745

50. Xmp:Pyrophosphate Phosphoribosyltransferase, EC 2.4.2.22, 2.4.2.8
   XAN + PRPP → PPi + H+ + XMP  (cytosol)
   Genes: sau:SA0373 or sau:SA0468 or esg:EsVE80_15250

51. GMP synthase, EC 6.3.5.2
   H2O + ATP + L-Glutamine + XMP → PPi + AMP + L-Glutamate + 3 H+ + GMP  (cytosol)
   Genes: sac:SACOL0461 or lsz:JCM16776_0247 or cpau:EHF44_13365

52. Xanthosine 5'-Phosphate Phosphohydrolase, EC 3.1.3.5
   H2O + XMP → Xanthosine + Phosphate  (cytosol)
   Genes: chry:CEY12_02505 or sdp:NCTC12225_02140 or smus:C7J88_06165

53. Deoxyinosine:orthophosphate ribosyltransferase, EC 2.4.2.1, 2.4.2.4
   HYXN + deoxyribose-1-phosphate → Deoxyinosine + Phosphate  (cytosol)
   Genes: sar:SAR0138 or sau:SA1940

54. Glutamine Ribosylpyrophosphate 5-Phosphate Amidotransferase, EC 2.4.2.14
   H2O + L-Glutamine + PRPP → 5-Phosphoribosylamine + PPi + L-Glutamate + H+  (cytosol)
   Genes: sut:SAT0131_01106

55. Phosphoribosylglycinamide Synthetase, EC 6.3.4.13
   ATP + Glycine + 5-Phosphoribosylamine → ADP + Phosphate + H+ + GAR  (cytosol)
   Genes: sax:USA300HOU_1018

56. Sulfate Adenylyltransferase, EC 2.7.7.4
   PPi + APS → ATP + Sulfate  (cytosol)
   Genes: aoz:HUE56_19560 or pcay:FRD00_13355 or rpd:RPD_1153 or pmob:HG718_01310 or bju:BJ6T_83700 or gur:Gura_3828 or aeh:Mlg_1260

57. Adenylylsulfate Kinase, EC 2.7.1.25
   ATP + APS ⇌ 3-phosphoadenylylsulfate + ADP + H+  (cytosol)
   Genes: aoz:HUE56_19560 or pcay:FRD00_13355 or rpd:RPD_1153 or pmob:HG718_01310 or bju:BJ6T_83700 or gur:Gura_3828

58. 2',3'-Cyclic GMP 3'-nucleotidohydrolase, EC 3.1.4.16
   2',3'-Cyclic GMP + H2O ⇌ Gp + H+  (cytosol)
   Genes: skl:C7J89_10895 or suk:SAA6008_00123 or smus:C7J88_06165

59. 3'-nucleotidase (GMP), EC 3.1.3.6
   H2O + Gp → Guanosine + Phosphate  (cytosol)
   Genes: skl:C7J89_10895 or suk:SAA6008_00123 or smus:C7J88_06165

60. 2',3'-Cyclic AMP 3'-nucleotidohydrolase, EC 3.1.4.16
   2',3'-Cyclic AMP + H2O ⇌ 3'-AMP + H+  (cytosol)
   Genes: skl:C7J89_10895 or suk:SAA6008_00123 or smus:C7J88_06165

61. 3'-Adenosine monophosphate phosphohydrolase, EC 3.1.3.6
   H2O + 3'-AMP → Adenosine + Phosphate  (cytosol)
   Genes: skl:C7J89_10895 or suk:SAA6008_00123 or smus:C7J88_06165

62. ADENOSINE-KINASE-RXN, EC 2.7.1.20, 2.7.1.74
   ATP + Adenosine → ADP + AMP + H+  (cytosol)
   Genes: sac:SACOL0603

63. 3.6.4.9-RXN, EC 3.6.1.15, 3.6.1.3, 3.6.1.5
   H2O + ATP → ADP + Phosphate + H+  (cytosol)
   Genes: aaxa:NCTC10138_00241 or abra:BN85309200 or mmh:Mmah_1006 or gsa:FOC50_02905 or suk:SAA6008_02596 or ccb:Clocel_1523

64. 5'-Nucleotidase, EC 3.1.3.5
   H2O + AMP → Phosphate + Adenosine  (cytosol)
   Genes: chry:CEY12_02505 or sdp:NCTC12225_02140 or smus:C7J88_06165

65. 1-(5'-Phosphoribosyl)-5-Amino-4-Imidazolecarboxamide:Pyrophosphate Phosphoribosyltransferase, EC 2.4.2.7
   5-Amino-4-imidazolecarboxyamide + PRPP → AICAR + PPi + H+  (cytosol)
   Genes: syf:Synpcc7942_2454 or sau:SA1461

66. Gtp Diphosphokinase, EC 2.7.6.5
   ATP + GTP ⇌ Guanosine 5'-triphosphate,3'-diphosphate + AMP + 2 H+  (cytosol)
   Genes: sar:SAR1714 or sau:SA0864 or sau:SA2297

67. Guanosine-5'-Triphosphate,3'-Diphosphate Pyrophosphatase, EC 3.6.1.11, 3.6.1.40
   H2O + Guanosine 5'-triphosphate,3'-diphosphate → Phosphate + H+ + Guanosine 3',5'-bis(diphosphate)  (cytosol)
   Genes: tav:G4V39_10830

68. Guanosine-3',5'-bis(diphosphate) 3'-pyrophosphohydrolase, EC 3.1.7.2
   Guanosine 3',5'-bis(diphosphate) + H2O → PPi + GDP  (cytosol)
   Genes: sar:SAR1714

69. XTP pyrophosphohydrolase, EC 3.6.1.-, 3.6.1.19, 3.6.1.66
   XTP + H2O → PPi + 2 H+ + XMP  (cytosol)
   Genes: sam:MW1034 or sala:ESZ53_13140

70. GTP diphosphohydrolase (diphosphate-forming), EC 3.6.1.19, 3.6.1.8
   H2O + GTP → PPi + 2 H+ + GMP  (cytosol)
   Genes: sam:MW1034 or sala:ESZ53_13140

71. 5-carboxyamino-1-(5-phospho-D-ribosyl)imidazole carboxymutase, EC 5.4.99.18
   5'-Phosphoribosyl-4-carboxy-5-aminoimidazole → H+ + 5-phosphoribosyl-5-carboxyaminoimidazole  (cytosol)
   Genes: saa:SAUSA300_0966

72. Adenylokinase, EC 2.7.4.3
   ATP + AMP + H+ ⇌ 2 ADP  (cytosol)
   Genes: sau:SA2027

73. ATP:carbamate phosphotransferase, EC 2.7.2.2
   ADP + 2 H+ + Carbamoylphosphate → ATP + CO2 + NH3  (cytosol)
   Genes: sut:SAT0131_02898 or sah:SaurJH1_1253

74. ATP:IDP phosphotransferase, EC 2.7.4.6
   ATP + IDP ⇌ ADP + ITP  (cytosol)
   Genes: sau:SA1301

75. Inosine 5'-triphosphate pyrophosphohydrolase, EC 3.6.1.-, 3.6.1.19, 3.6.1.8
   H2O + ITP → PPi + 2 H+ + IMP  (cytosol)
   Genes: sam:MW1034 or sala:ESZ53_13140

76. ATP:ADP phosphatransferase
   →
   Genes: sau:SA1301 Closed in the default model.

77. Gdp Phosphotransferase, EC 2.7.4.6
   ATP + GDP ⇌ ADP + GTP  (cytosol)
   Genes: sau:SA1301

78. Atp:Didp Phosphotransferase, EC 2.7.4.6
   dIDP + ATP ⇌ dITP + ADP  (cytosol)
   Genes: sau:SA1301

79. 2'-Deoxyinosine-5'-triphosphate pyrophosphohydrolase, EC 3.6.1.-, 3.6.1.19
   dITP + H2O → dIMP + PPi + 2 H+  (cytosol)
   Genes: sam:MW1034 or sala:ESZ53_13140

80. Adp-Ribose Pyrophosphatase, EC 3.6.1.-, 3.6.1.13, 3.6.1.21
   ADPribose + H2O → AMP + 2 H+ + ribose-5-phosphate  (cytosol)
   Genes: sam:MW1453

Genes: mmal:CKJ54_13250, sac:SACOL0461, lsz:JCM16776_0247, cpau:EHF44_13365, aba:Acid345_2395, bof:FQV39_14725, arp:NIES39_E02730, lfs:HFV01_24045, len:LEP3755_10520, fre:Franean1_6440, apm:HIMB5_00008340, ter:Tery_3412, rst:ATY39_11355, kgy:EHF36_08190, sau:SA0918, sut:SAT0131_01106, sau:SA0016, sam:MW0512, sau:SA0373, sau:SA0468, esg:EsVE80_15250, syf:Synpcc7942_2454, sau:SA1461, aoz:HUE56_19560, pcay:FRD00_13355, rpd:RPD_1153, pmob:HG718_01310, bju:BJ6T_83700, gur:Gura_3828, aeh:Mlg_1260, skl:C7J89_10895, suk:SAA6008_00123, smus:C7J88_06165, aaxa:NCTC10138_00241, abra:BN85309200, mmh:Mmah_1006, gsa:FOC50_02905, suk:SAA6008_02596, ccb:Clocel_1523, sac:SACOL1074, chry:CEY12_02505, sdp:NCTC12225_02140, msq:BKP64_14525, sau:SA1724, tnr:Thena_1233, taci:TDSAC_1210, sar:SAR1714, sau:SA0864, sau:SA2297, sam:MW1034, sala:ESZ53_13140, sac:SACOL1080, pzi:CWO85_01355, sam:MW0693, sau:SA0687, tav:G4V39_10830, sar:SAR0138, sau:SA1940, sam:MW1092, bzg:C4H11_10405, sau:SA0375, sac:SACOL1081, sut:SAT0131_01408, sac:SACOL0603, saa:SAUSA300_0966, sam:MW0956, sau:SA2027, sax:USA300HOU_1018, sau:SA2078, sje:AAV35_000745, sut:SAT0131_02898, sah:SaurJH1_1253, sau:SA1301, pfk:PFAS1_08670, ccoh:SAMEA4530647_0482, sau:SA1520, sam:MW1453

Subsystem: Purine metabolism